Fatty acid degradation in Pseudomonas syringae pv. syringae (strain B728a)
Subsystem of Path2Models BMID000000140714, a genome-scale metabolic model of Pseudomonas syringae pv. syringae (strain B728a). It holds 35 reactions and 41 genes.
The model assigns no subsystems; reactions are grouped by the KEGG pathway of their KEGG reaction, so a group may be only a fragment of its pathway. Arrows are two-way because the pipeline did not curate directions.

1. Palmitoyl-CoA:oxygen 2-oxidoreductase, EC 1.3.3.6, 1.3.8.7, 1.3.8.8, 1.3.8.9, 1.3.99.-, 1.3.99.13, 1.3.99.3
   H(+) + palmitoyl-CoA + FAD ⇌ H(+) + FADH2 + (E)-hexadec-2-enoyl-CoA  (intracellular)
   Genes: Psyr_1628 or Psyr_2176 or Psyr_2474

2. (S)-3-Hydroxyhexadecanoyl-CoA hydro-lyase, EC 4.2.1.17, 4.2.1.74
   H2O + (E)-hexadec-2-enoyl-CoA ⇌ (S)-3-hydroxypalmitoyl-CoA  (intracellular)
   Genes: Psyr_1875 or Psyr_2452 or Psyr_3030 or Psyr_3290

3. (S)-3-Hydroxyhexadecanoyl-CoA:NAD+ oxidoreductase, EC 1.1.1.211, 1.1.1.35
   H(+) + NADH(2-) + 3-oxopalmitoyl-CoA(4-) ⇌ NAD(+) + (S)-3-hydroxypalmitoyl-CoA  (intracellular)
   Genes: Psyr_3290

4. (S)-3-Hydroxybutanoyl-CoA:NAD+ oxidoreductase, EC 1.1.1.157, 1.1.1.211, 1.1.1.35
   H(+) + NADH(2-) + acetoacetyl-CoA(4-) ⇌ (S)-3-hydroxybutanoyl-CoA(4-) + NAD(+)  (intracellular)
   Genes: Psyr_3290 or Psyr_2918

5. (S)-3-Hydroxybutanoyl-CoA hydro-lyase, EC 4.2.1.-, 4.2.1.116, 4.2.1.17, 4.2.1.55
   H2O + crotonoyl-CoA(4-) ⇌ (S)-3-hydroxybutanoyl-CoA(4-)  (intracellular)
   Genes: Psyr_1875 or Psyr_2452 or Psyr_3030 or Psyr_3290 or MetaCyc_GJ94_754_MONOMER or MetaCyc_GJ94_1803_MONOMER or MetaCyc_GJ94_3075_MONOMER

6. (S)-3-Hydroxybutanoyl-CoA 3-epimerase, EC 5.1.2.3
   (R)-3-hydroxybutanoyl-CoA(4-) ⇌ (S)-3-hydroxybutanoyl-CoA(4-)  (intracellular)
   Genes: Psyr_3290

7. (S)-hydroxyhexanoyl-CoA:NAD+ oxidoreductase, EC 1.1.1.211, 1.1.1.35
   H(+) + NADH(2-) + 3-oxohexanoyl-CoA ⇌ (S)-3-hydroxyhexanoyl-CoA + NAD(+)  (intracellular)
   Genes: Psyr_3290

8. (S)-Hydroxyhexanoyl-CoA hydro-lyase, EC 4.2.1.-, 4.2.1.17, 4.2.1.74
   H2O + trans-hex-2-enoyl-CoA ⇌ (S)-3-hydroxyhexanoyl-CoA  (intracellular)
   Genes: Psyr_1875 or Psyr_2452 or Psyr_3030 or Psyr_3290

9. (S)-hydroxyoctanoyl-CoA:NAD+ oxidoreductase, EC 1.1.1.211, 1.1.1.35
   H(+) + NADH(2-) + 3-oxooctanoyl-CoA ⇌ (S)-3-hydroxyoctanoyl-CoA + NAD(+)  (intracellular)
   Genes: Psyr_3290

10. (S)-Hydroxyoctanoyl-CoA hydro-lyase, EC 4.2.1.17, 4.2.1.74
   H2O + trans-oct-2-enoyl-CoA ⇌ (S)-3-hydroxyoctanoyl-CoA  (intracellular)
   Genes: Psyr_1875 or Psyr_2452 or Psyr_3030 or Psyr_3290

11. (S)-hydroxydecanoyl-CoA:NAD+ oxidoreductase, EC 1.1.1.211, 1.1.1.35
   H(+) + NADH(2-) + 3-oxodecanoyl-CoA ⇌ (S)-3-hydroxydecanoyl-CoA + NAD(+)  (intracellular)
   Genes: Psyr_3290

12. (S)-Hydroxydecanoyl-CoA hydro-lyase, EC 4.2.1.17, 4.2.1.74
   H2O + trans-dec-2-enoyl-CoA ⇌ (S)-3-hydroxydecanoyl-CoA  (intracellular)
   Genes: Psyr_1875 or Psyr_2452 or Psyr_3030 or Psyr_3290 or MetaCyc_GJ94_754_MONOMER or MetaCyc_GJ94_1803_MONOMER or MetaCyc_GJ94_3075_MONOMER

13. rubredoxin:NAD+ oxidoreductase, EC 1.18.1.1, 1.18.1.3, 1.18.1.4
   H(+) + 2 a reduced rubredoxin + NAD(+) ⇌ NADH(2-) + 2 an oxidized rubredoxin  (intracellular)
   Genes: Psyr_5028

14. (S)-3-hydroxydodecanoyl-CoA:NAD+ oxidoreductase, EC 1.1.1.211, 1.1.1.35
   H(+) + NADH(2-) + 3-oxolauroyl-CoA ⇌ (S)-3-hydroxylauroyl-CoA + NAD(+)  (intracellular)
   Genes: Psyr_3290

15. (S)-3-Hydroxydodecanoyl-CoA hydro-lyase, EC 4.2.1.17, 4.2.1.74
   H2O + trans-dodec-2-enoyl-CoA(4-) ⇌ (S)-3-hydroxylauroyl-CoA  (intracellular)
   Genes: Psyr_1875 or Psyr_2452 or Psyr_3030 or Psyr_3290

16. primary_alcohol:NAD+ oxidoreductase, EC 1.1.1.1, 1.1.1.71
   H(+) + NADH(2-) + aldehyde ⇌ NAD(+) + a primary alcohol  (intracellular)
   Genes: Psyr_1367 or Psyr_2956 or Psyr_3987

17. (S)-3-Hydroxytetradecanoyl-CoA:NAD+ oxidoreductase, EC 1.1.1.211, 1.1.1.35
   H(+) + NADH(2-) + 3-oxotetradecanoyl-CoA ⇌ (S)-3-hydroxytetradecanoyl-CoA + NAD(+)  (intracellular)
   Genes: Psyr_3290

18. (S)-3-Hydroxytetradecanoyl-CoA hydro-lyase, EC 4.2.1.17, 4.2.1.74
   H2O + trans-tetradec-2-enoyl-CoA ⇌ (S)-3-hydroxytetradecanoyl-CoA  (intracellular)
   Genes: Psyr_1875 or Psyr_2452 or Psyr_3030 or Psyr_3290

19. Aldehyde:NAD+ oxidoreductase, EC 1.2.1.3, 1.2.1.5
   H2O + aldehyde + NAD(+) ⇌ 2 H(+) + NADH(2-) + fatty acid anion  (intracellular)
   Genes: Psyr_0629 or Psyr_3402 or Psyr_3514 or Psyr_3524 or MetaCyc_GJ94_2434_MONOMER or MetaCyc_GJ94_2447_MONOMER or MetaCyc_GJ94_2621_MONOMER or MetaCyc_GJ94_2769_MONOMER or MetaCyc_GJ94_2776_MONOMER or MetaCyc_GJ94_3203_MONOMER or MetaCyc_GJ94_3454_MONOMER or MetaCyc_GJ94_3566_MONOMER or MetaCyc_GJ94_228_MONOMER or MetaCyc_GJ94_632_MONOMER or MetaCyc_GJ94_3576_MONOMER

20. Decanoyl-CoA:(acceptor) 2,3-oxidoreductase, EC 1.3.3.6, 1.3.8.7, 1.3.8.8, 1.3.99.-, 1.3.99.13, 1.3.99.3
   H(+) + FADH2 + trans-dec-2-enoyl-CoA ⇌ H(+) + decanoyl-CoA + FAD  (intracellular)
   Genes: Psyr_1628 or Psyr_2176 or Psyr_2474

21. Decanoyl-CoA:acetyl-CoA C-acyltransferase, EC 2.3.1.155, 2.3.1.16, 2.3.1.9
   CoA + 3-oxolauroyl-CoA ⇌ acetyl-CoA(4-) + decanoyl-CoA  (intracellular)
   Genes: Psyr_3289

22. butanoyl-CoA:acetyl-CoA C-butanoyltransferase, EC 2.3.1.155, 2.3.1.16, 2.3.1.9
   CoA + 3-oxohexanoyl-CoA ⇌ acetyl-CoA(4-) + butanoyl-CoA  (intracellular)
   Genes: Psyr_0645 or Psyr_0824 or Psyr_2725 or Psyr_3031 or Psyr_3289

23. Hexanoyl-CoA:acetyl-CoA C-acyltransferase, EC 2.3.1.155, 2.3.1.16, 2.3.1.9
   CoA + 3-oxooctanoyl-CoA ⇌ acetyl-CoA(4-) + hexanoyl-CoA  (intracellular)
   Genes: Psyr_3289

24. Octanoyl-CoA:acetyl-CoA C-acyltransferase, EC 2.3.1.155, 2.3.1.16, 2.3.1.9
   CoA + 3-oxodecanoyl-CoA ⇌ acetyl-CoA(4-) + octanoyl-CoA(4-)  (intracellular)
   Genes: Psyr_3289

25. Lauroyl-CoA:acetyl-CoA C-acyltransferase, EC 2.3.1.155, 2.3.1.16, 2.3.1.9
   CoA + 3-oxotetradecanoyl-CoA ⇌ acetyl-CoA(4-) + lauroyl-CoA(4-)  (intracellular)
   Genes: Psyr_3289

26. myristoyl-CoA:acetylCoA C-myristoyltransferase, EC 2.3.1.155, 2.3.1.16, 2.3.1.9
   CoA + 3-oxopalmitoyl-CoA(4-) ⇌ acetyl-CoA(4-) + myristoyl-CoA(4-)  (intracellular)
   Genes: Psyr_3289

27. Acetyl-CoA:acetyl-CoA C-acetyltransferase, EC 2.3.1.16, 2.3.1.9
   CoA + acetoacetyl-CoA(4-) ⇌ 2 acetyl-CoA(4-)  (intracellular)
   Genes: Psyr_0645 or Psyr_0824 or Psyr_2725 or Psyr_3031

28. Tetradecanoyl-CoA:(acceptor) 2,3-oxidoreductase, EC 1.3.3.6, 1.3.8.7, 1.3.8.8, 1.3.8.9, 1.3.99.-, 1.3.99.13, 1.3.99.3
   H(+) + myristoyl-CoA(4-) + FAD ⇌ H(+) + FADH2 + trans-tetradec-2-enoyl-CoA  (intracellular)
   Genes: Psyr_1628 or Psyr_2176 or Psyr_2474

29. Lauroyl-CoA:(acceptor) 2,3-oxidoreductase, EC 1.3.3.6, 1.3.8.7, 1.3.8.8, 1.3.99.-, 1.3.99.13, 1.3.99.3
   H(+) + lauroyl-CoA(4-) + FAD ⇌ H(+) + FADH2 + trans-dodec-2-enoyl-CoA(4-)  (intracellular)
   Genes: Psyr_1628 or Psyr_2176 or Psyr_2474

30. Octanoyl-CoA:oxygen 2-oxidoreductase, EC 1.3.3.6, 1.3.8.7, 1.3.8.8, 1.3.99.-, 1.3.99.13, 1.3.99.3
   H(+) + octanoyl-CoA(4-) + FAD ⇌ H(+) + FADH2 + trans-oct-2-enoyl-CoA  (intracellular)
   Genes: Psyr_1628 or Psyr_2176 or Psyr_2474

31. Hexanoyl-CoA:(acceptor) 2,3-oxidoreductase, EC 1.3.3.6, 1.3.8.1, 1.3.8.7, 1.3.8.8, 1.3.99.-, 1.3.99.13, 1.3.99.2, 1.3.99.3
   H(+) + FADH2 + trans-hex-2-enoyl-CoA ⇌ H(+) + hexanoyl-CoA + FAD  (intracellular)
   Genes: Psyr_1628 or Psyr_0505 or Psyr_2176 or Psyr_2474

32. Butanoyl-CoA:oxygen 2-oxidoreductase, EC 1.3.3.6, 1.3.8.1, 1.3.8.7, 1.3.99.-, 1.3.99.2, 1.3.99.3
   H(+) + crotonoyl-CoA(4-) + FADH2 ⇌ H(+) + butanoyl-CoA + FAD  (intracellular)
   Genes: Psyr_1628 or Psyr_0505 or Psyr_2176 or Psyr_2474

33. cis,cis-3,6-Dodecadienoyl-CoA delta3-cis-delta2-trans-isomerase, EC 5.3.3.8
   trans,cis-Lauro-2,6-dienoyl-CoA ⇌ cis,cis-3,6-Dodecadienoyl-CoA  (intracellular)
   Genes: Psyr_3290

34. Glutaryl-CoA:(acceptor) 2,3-oxidoreductase (decarboxylating), EC 1.3.8.6, 1.3.99.7
   H(+) + CO(2) + crotonoyl-CoA(4-) + FADH2 ⇌ 2 H(+) + glutaryl-CoA(5-) + FAD  (intracellular)
   Genes: Psyr_5014

35. Palmitate:CoA ligase (AMP-forming), EC 6.2.1.12, 6.2.1.3
   diphosphate(3-) + AMP + palmitoyl-CoA ⇌ palmitate + CoA + ATP  (intracellular)
   Genes: Psyr_3834 or Psyr_3836 or MetaCyc_GJ94_3894_MONOMER or MetaCyc_GJ94_3896_MONOMER

Genes: Psyr_1628, Psyr_2176, Psyr_2474, Psyr_0505, Psyr_3290, Psyr_2918, Psyr_1875, Psyr_2452, Psyr_3030, MetaCyc_GJ94_754_MONOMER, MetaCyc_GJ94_1803_MONOMER, MetaCyc_GJ94_3075_MONOMER, Psyr_0645, Psyr_0824, Psyr_2725, Psyr_3031, Psyr_3289, Psyr_5028, Psyr_1367, Psyr_2956, Psyr_3987, Psyr_5014, Psyr_0629, Psyr_3402, Psyr_3514, Psyr_3524, MetaCyc_GJ94_2434_MONOMER, MetaCyc_GJ94_2447_MONOMER, MetaCyc_GJ94_2621_MONOMER, MetaCyc_GJ94_2769_MONOMER, MetaCyc_GJ94_2776_MONOMER, MetaCyc_GJ94_3203_MONOMER, MetaCyc_GJ94_3454_MONOMER, MetaCyc_GJ94_3566_MONOMER, MetaCyc_GJ94_228_MONOMER, MetaCyc_GJ94_632_MONOMER, MetaCyc_GJ94_3576_MONOMER, Psyr_3834, Psyr_3836, MetaCyc_GJ94_3894_MONOMER, MetaCyc_GJ94_3896_MONOMER